# Biosynthesis of secondary metabolites - Azotobacter vinelandii CA6 (part 2 of 3)
KEGG pathway avd01110
Organism: Azotobacter vinelandii CA6 (Prokaryotes > Bacteria > other Gammaproteobacteria > Azotobacter)
Genes are placed on KEGG's reference pathway by orthology. The organism may not use every step.

## Shikimate pathway, phosphoenolpyruvate + erythrose-4P => chorismate (module M00022, partly present)
4. 3-Dehydroshikimate <=> Shikimate. Shikimate + NADP+ <=> 3-Dehydroshikimate + NADPH + H+ (R02413, EC 1.1.1.25). Catalysed by shikimate dehydrogenase: aroE (AvCA6_00230), AvCA6_46700.
5. Shikimate <=> Shikimate 3-phosphate. ATP + Shikimate <=> ADP + Shikimate 3-phosphate (R02412, EC 2.7.1.71). Catalysed by shikimate kinase: aroK (AvCA6_45250).
6. Shikimate 3-phosphate <=> 5-O-(1-Carboxyvinyl)-3-phosphoshikimate. Phosphoenolpyruvate + Shikimate 3-phosphate <=> Orthophosphate + 5-O-(1-Carboxyvinyl)-3-phosphoshikimate (R03460, EC 2.5.1.19). Catalysed by cyclohexadieny/prephenate dehydrogenase / 3-phosphoshikimate 1-carboxyvinyltransferase: aroA.
7. 5-O-(1-Carboxyvinyl)-3-phosphoshikimate <=> Chorismate. Reaction R01714. No gene is listed for this step.

## Glyoxylate cycle (module M00012, partly present)
1. Acetyl-CoA + Oxaloacetate <=> Citrate. Citrate + CoA <=> Acetyl-CoA + H2O + Oxaloacetate (R00351, EC 2.3.3.1, 2.3.3.5). Catalysed by citrate synthase: gltA (AvCA6_29820); 2-methylcitrate synthase: prpC (AvCA6_23220).
2. Citrate <=> cis-Aconitate. Citrate <=> cis-Aconitate + H2O (R01325, EC 4.2.1.3). Catalysed by aconitate hydratase: acnA (AvCA6_20040); aconitate hydratase 2 / 2-methylisocitrate dehydratase: acnB (AvCA6_23470).
3. cis-Aconitate <=> Isocitrate. Isocitrate <=> cis-Aconitate + H2O (R01900, EC 4.2.1.3). Catalysed by aconitate hydratase: acnA; aconitate hydratase 2 / 2-methylisocitrate dehydratase: acnB.
4. Isocitrate <=> Glyoxylate. Isocitrate <=> Succinate + Glyoxylate (R00479, EC 4.1.3.1). Catalysed by isocitrate/methylisocitrate lyase: AvCA6_28420.
5. Acetyl-CoA + Glyoxylate <=> (S)-Malate. (S)-Malate + CoA <=> Acetyl-CoA + H2O + Glyoxylate (R00472, EC 2.3.3.9). Catalysed by malate synthase: glcB (AvCA6_05920), glcB2 (AvCA6_43290).
6. (S)-Malate <=> Oxaloacetate. Reaction R00342. No gene is listed for this step.

## Trehalose biosynthesis, D-glucose-1P => trehalose (module M00565, partly present)
1. D-Glucose 1-phosphate <=> ADP-glucose. Reaction R00948. No gene is listed for this step.
2. ADP-glucose <=> Amylose. ADP-glucose + Amylose <=> ADP + Amylose (R02421, EC 2.4.1.21). Catalysed by starch synthase: glgA (AvCA6_24910).
3. Amylose <=> Starch (R02110, EC 2.4.1.18). Catalysed by 1,4-alpha-glucan branching enzyme: glgB (AvCA6_27990).
4. Starch <=> Maltodextrin. Starch + n H2O <=> (n+1) Maltodextrin (R11261, EC 3.2.1.68). Catalysed by isoamylase: glgX (AvCA6_24860).
5. Maltodextrin <=> 1-alpha-D-[(1->4)-alpha-D-Glucosyl](n-1)-alpha-D-glucopyranoside (R01824, EC 5.4.99.15). Catalysed by (1->4)-alpha-D-glucan 1-alpha-D-glucosylmutase: treY (AvCA6_24880).
6. 1-alpha-D-[(1->4)-alpha-D-Glucosyl](n-1)-alpha-D-glucopyranoside <=> alpha,alpha-Trehalose. 1-alpha-D-[(1->4)-alpha-D-Glucosyl](n-1)-alpha-D-glucopyranoside + H2O <=> alpha,alpha-Trehalose + Maltodextrin (R11256, EC 3.2.1.141). Catalysed by maltooligosyltrehalose trehalohydrolase: treZ (AvCA6_24900).

## Ornithine-ammonia cycle (module M00978, partly present)
1. Ammonia <=> L-Glutamine. ATP + L-Glutamate + Ammonia <=> ADP + Orthophosphate + L-Glutamine (R00253, EC 6.3.1.2). Catalysed by glutamine synthetase: AvCA6_34400, glnA (AvCA6_45850), spuB (AvCA6_48860), AvCA6_48880.
2. L-Glutamine <=> Carbamoyl phosphate. 2 ATP + L-Glutamine + HCO3- + H2O <=> 2 ADP + Orthophosphate + L-Glutamate + Carbamoyl phosphate (R00575, EC 6.3.5.5). Catalysed by carbamoyl-phosphate synthase large subunit: carB (AvCA6_42930); carbamoyl-phosphate synthase small subunit: carA (AvCA6_42940).
3. Carbamoyl phosphate <=> L-Citrulline. Carbamoyl phosphate + L-Ornithine <=> Orthophosphate + L-Citrulline (R01398, EC 2.1.3.3). Catalysed by ornithine carbamoyltransferase: argF (AvCA6_14030).
4. L-Citrulline <=> N-(L-Arginino)succinate. ATP + L-Citrulline + L-Aspartate <=> AMP + Diphosphate + N-(L-Arginino)succinate (R01954, EC 6.3.4.5). Catalysed by argininosuccinate synthase: argG (AvCA6_14080).
5. N-(L-Arginino)succinate <=> L-Arginine. N-(L-Arginino)succinate <=> Fumarate + L-Arginine (R01086, EC 4.3.2.1). Catalysed by argininosuccinate lyase: argH (AvCA6_47620), AvCA6_49320.
6. L-Arginine <=> CO2 + Ammonia. Reaction R13308. No gene is listed for this step.

## Further reactions
- trans,trans-Farnesyl diphosphate <=> Presqualene diphosphate. 2 trans,trans-Farnesyl diphosphate <=> Diphosphate + Presqualene diphosphate (R00702, EC 2.5.1.96). Catalysed by 4,4'-diapophytoene synthase: AvCA6_20770.
- 3-Oxo-OPC8-CoA <=> OPC6-CoA. OPC6-CoA + Acetyl-CoA <=> CoA + 3-Oxo-OPC8-CoA (R07891, EC 2.3.1.16). Catalysed by acetyl-CoA acyltransferase: fadA (AvCA6_14450).
- 3-Oxo-OPC6-CoA <=> OPC4-CoA. OPC4-CoA + Acetyl-CoA <=> CoA + 3-Oxo-OPC6-CoA (R07895, EC 2.3.1.16). Catalysed by acetyl-CoA acyltransferase: fadA.
- 3-Oxo-OPC4-CoA <=> (+)-7-Isojasmonic acid CoA. (+)-7-Isojasmonic acid CoA + Acetyl-CoA <=> CoA + 3-Oxo-OPC4-CoA (R07899, EC 2.3.1.16). Catalysed by acetyl-CoA acyltransferase: fadA.
- Acetyl-CoA <=> Acetoacetyl-CoA. 2 Acetyl-CoA <=> CoA + Acetoacetyl-CoA (R00238, EC 2.3.1.16, 2.3.1.9). Catalysed by acetyl-CoA C-acetyltransferase: AvCA6_07370, aat1 (AvCA6_14260), AvCA6_16380, AvCA6_17360, AvCA6_22240, phbA (AvCA6_23640), bktA (AvCA6_51590); acetyl-CoA acyltransferase: fadA.
- trans-Anhydromevalonate 5-phosphate <=> Isopentenyl phosphate. trans-Anhydromevalonate 5-phosphate <=> Isopentenyl phosphate + CO2 (R12895, EC 4.1.1.126). Catalysed by flavin prenyltransferase: ubiX.
- Chorismate <=> Isochorismate (R01717, EC 5.4.4.2). Catalysed by isochorismate synthase: csbC (AvCA6_21220).
- 2-Phosphoglycolate <=> Glycolate. 2-Phosphoglycolate + H2O <=> Glycolate + Orthophosphate (R01334, EC 3.1.3.18). Catalysed by phosphoglycolate phosphatase: AvCA6_14840, gph2 (AvCA6_46650).
- Glycolate + Oxygen <=> Glyoxylate + Hydrogen peroxide (R00475, EC 1.1.3.15). Catalysed by glycolate dehydrogenase FAD-linked subunit: glcD (AvCA6_43330); glycolate dehydrogenase FAD-binding subunit: glcE (AvCA6_43320); glycolate dehydrogenase iron-sulfur subunit: glcF (AvCA6_43310).
- Hydrogen peroxide <=> Oxygen. 2 Hydrogen peroxide <=> Oxygen + 2 H2O (R00009, EC 1.11.1.6). Catalysed by catalase: AvCA6_47920.
- Glycine <=> L-Serine. 5,10-Methylenetetrahydrofolate + Glycine + H2O <=> Tetrahydrofolate + L-Serine (R00945, EC 2.1.2.1). Catalysed by glycine hydroxymethyltransferase: glyA (AvCA6_40970).
- Hydroxypyruvate <=> D-Glycerate. D-Glycerate + NAD+ <=> Hydroxypyruvate + NADH + H+ (R01388, EC 1.1.1.29, 1.1.1.81). Catalysed by glycerate dehydrogenase: AvCA6_41230; glyoxylate/hydroxypyruvate/2-ketogluconate reductase: AvCA6_30550.
- Hydroxypyruvate <=> D-Glycerate. D-Glycerate + NADP+ <=> Hydroxypyruvate + NADPH + H+ (R01392, EC 1.1.1.79, 1.1.1.81). Catalysed by glyoxylate/hydroxypyruvate/2-ketogluconate reductase: AvCA6_30550.
- Glycine <=> Ammonia. Glycine + Tetrahydrofolate + NAD+ <=> 5,10-Methylenetetrahydrofolate + Ammonia + CO2 + NADH + H+ (R01221, EC 1.4.1.27). Catalysed by glycine cleavage system P protein (glycine dehydrogenase): gcvP2 (AvCA6_26020), gcvP1 (AvCA6_47260); dihydrolipoyl dehydrogenase: lpdA (AvCA6_29750); glycine cleavage system T protein (aminomethyltransferase): gcvT3 (AvCA6_26050), gcvT2 (AvCA6_31840), gcvT (AvCA6_47280); glycine cleavage system H protein: gcvH (AvCA6_47270).
- Demethylmenaquinol <=> Menaquinol. Demethylmenaquinol + S-Adenosyl-L-methionine <=> Menaquinol + S-Adenosyl-L-homocysteine (R09736, EC 2.1.1.163). Catalysed by demethylmenaquinone methyltransferase / 2-methoxy-6-polyprenyl-1,4-benzoquinol methylase: ubiE.
- D-Fructose 6-phosphate <=> D-Mannose 6-phosphate. D-Mannose 6-phosphate <=> D-Fructose 6-phosphate (R00772, EC 5.3.1.8). Catalysed by mannose-1-phosphate guanylyltransferase / mannose-6-phosphate isomerase: algA (AvCA6_10860).
- D-Mannose 6-phosphate <=> D-Mannose 1-phosphate (R01818, EC 5.4.2.8). Catalysed by phosphomannomutase / phosphoglucomutase: algC (AvCA6_02910).
- D-Mannose 1-phosphate <=> GDP-mannose. GTP + D-Mannose 1-phosphate <=> Diphosphate + GDP-mannose (R00885, EC 2.7.7.13). Catalysed by mannose-1-phosphate guanylyltransferase / mannose-6-phosphate isomerase: algA.
- L-Galactose <=> L-Galactono-1,4-lactone. L-Galactose + NAD+ <=> L-Galactono-1,4-lactone + NADH + H+ (R07675, EC 1.1.1.122). Catalysed by D-threo-aldose 1-dehydrogenase: AvCA6_33900.
- Anthraniloyl-CoA <=> 2-Methylquinolin-4-ol. Anthraniloyl-CoA + 2 Malonyl-CoA <=> 2-Methylquinolin-4-ol + 3 CO2 + 3 CoA (R12049, EC 2.3.1.-). Catalysed by acyl carrier protein: acpP (AvCA6_14930).
- Indoleglycerol phosphate <=> Indole. Indoleglycerol phosphate <=> Indole + D-Glyceraldehyde 3-phosphate (R02340, EC 4.2.1.20). Catalysed by tryptophan synthase alpha chain: trpA; tryptophan synthase beta chain: trpB.
- L-Methionine <=> S-Adenosyl-L-methionine. Orthophosphate + Diphosphate + S-Adenosyl-L-methionine <=> ATP + L-Methionine + H2O (R00177, EC 2.5.1.6). Catalysed by S-adenosylmethionine synthetase: metK (AvCA6_05530).
- L-4-Hydroxyphenylglycine + L-Arginine + L-Serine <=> Nocardicin G. 5 ATP + 3 L-4-Hydroxyphenylglycine + L-Arginine + L-Serine + H2O <=> 5 AMP + 5 Diphosphate + Nocardicin G + L-4-Hydroxyphenylglycyl-L-arginine (R10880). Catalysed by MbtH protein: AvCA6_25630.
- N6-Hydroxy-L-lysine <=> N6-Acetyl-N6-hydroxy-L-lysine. Acetyl-CoA + N6-Hydroxy-L-lysine <=> CoA + N6-Acetyl-N6-hydroxy-L-lysine (R03168, EC 2.3.1.102). Catalysed by acetyl CoA:N6-hydroxylysine acetyl transferase: AvCA6_25460.
- L-Arogenate <=> L-Phenylalanine. L-Arogenate <=> L-Phenylalanine + H2O + CO2 (R00691, EC 4.2.1.51). Catalysed by chorismate mutase / prephenate dehydratase: pheA.
- 3-Dehydroshikimate <=> 3,4-Dihydroxybenzoate. 3-Dehydroshikimate <=> 3,4-Dihydroxybenzoate + H2O (R01627, EC 4.2.1.118). Catalysed by 3-dehydroshikimate dehydratase: hppD2 (AvCA6_38100).
- Presqualene diphosphate <=> 4,4'-Diapophytoene. Presqualene diphosphate <=> 4,4'-Diapophytoene + Diphosphate (R09793, EC 2.5.1.96). Catalysed by 4,4'-diapophytoene synthase: AvCA6_20770.
- L-Glutamate + L-Cysteine => gamma-L-Glutamyl-L-cysteine. ATP + L-Glutamate + L-Cysteine <=> ADP + Orthophosphate + gamma-L-Glutamyl-L-cysteine (R00894, EC 6.3.2.2). Catalysed by glutamate---cysteine ligase: gshA (AvCA6_05020).
- L-Histidine => Hercynine. L-Histidine + 3 S-Adenosyl-L-methionine + H+ <=> Hercynine + 3 S-Adenosyl-L-homocysteine (R01169, EC 2.1.1.44). Catalysed by L-histidine Nalpha-methyltransferase: AvCA6_19130.
- trans,trans-Farnesyl diphosphate <=> di-trans,poly-cis-Undecaprenyl diphosphate. trans,trans-Farnesyl diphosphate + 8 Isopentenyl diphosphate <=> di-trans,poly-cis-Undecaprenyl diphosphate + 8 Diphosphate (R06447, EC 2.5.1.31). Catalysed by undecaprenyl diphosphate synthase: uppS (AvCA6_38950).
- trans,trans-Farnesyl diphosphate <=> all-trans-Octaprenyl diphosphate. trans,trans-Farnesyl diphosphate + 5 Isopentenyl diphosphate <=> all-trans-Octaprenyl diphosphate + 5 Diphosphate (R09248, EC 2.5.1.90). Catalysed by octaprenyl-diphosphate synthase: gerC (AvCA6_40810).
- Acyl-carrier protein + Malonyl-CoA <=> Malonyl-[acyl-carrier protein]. Malonyl-CoA + Acyl-carrier protein <=> CoA + Malonyl-[acyl-carrier protein] (R01626, EC 2.3.1.39). Catalysed by [acyl-carrier-protein] S-malonyltransferase: fabD (AvCA6_14910).
- Acetyl-CoA <=> Malonyl-CoA. ATP + Acetyl-CoA + HCO3- <=> ADP + Orthophosphate + Malonyl-CoA (R00742, EC 6.4.1.2). Catalysed by acetyl-CoA carboxylase, biotin carboxylase subunit: accC (AvCA6_06950); acetyl-CoA carboxylase carboxyl transferase subunit alpha: accA (AvCA6_38830); acetyl-CoA carboxylase carboxyl transferase subunit beta: accD (AvCA6_34190); acetyl-CoA carboxylase biotin carboxyl carrier protein: accB (AvCA6_06960).
- Acetaldehyde <=> Acetate. Acetaldehyde + NAD+ + H2O <=> Acetate + NADH + H+ (R00710, EC 1.2.1.3). Catalysed by aldehyde dehydrogenase (NAD+): AvCA6_18440.
- Acetate <=> Acetyl-CoA. ATP + Acetate + CoA <=> AMP + Diphosphate + Acetyl-CoA (R00235, EC 6.2.1.1). Catalysed by acetyl-CoA synthetase: acsA1 (AvCA6_34530), acsA2 (AvCA6_42750).
- Propanoyl-CoA + Acetyl-CoA <=> 2-Methylacetoacetyl-CoA. Propanoyl-CoA + Acetyl-CoA <=> CoA + 2-Methylacetoacetyl-CoA (R00927, EC 2.3.1.16). Catalysed by acetyl-CoA acyltransferase: fadA.
- Acetaldehyde <=> Acetate. Acetaldehyde + NADP+ + H2O <=> Acetate + NADPH + H+ (R00711, EC 1.2.1.-). Catalysed by aldehyde dehydrogenase: aldA (AvCA6_08000).
- Malonyl-CoA <=> Dodecanoyl-[acyl-carrier protein]. Malonyl-CoA + Acetyl-CoA <=> Dodecanoyl-[acyl-carrier protein] (R11671). Catalysed by 3-oxoacyl-[acyl-carrier protein] reductase: AvCA6_06560, fabG (AvCA6_13430), fabG2 (AvCA6_14920), AvCA6_16730, AvCA6_31000; enoyl-[acyl-carrier protein] reductase I: fabI (AvCA6_29690), AvCA6_44040; [acyl-carrier-protein] S-malonyltransferase: fabD.
- 4-Hydroxybenzoyl-CoA <=> 4-Hydroxybenzoate. 4-Hydroxybenzoyl-CoA + H2O <=> 4-Hydroxybenzoate + CoA (R01301, EC 3.1.2.23). Catalysed by 4-hydroxybenzoyl-CoA thioesterase: AvCA6_14220, ybgC (AvCA6_36680).
- L-Aspartate <=> Oxaloacetate. L-Aspartate + 2-Oxoglutarate <=> Oxaloacetate + L-Glutamate (R00355, EC 2.6.1.1). Catalysed by aspartate aminotransferase: AvCA6_21440.
- Oxaloacetate <=> Phosphoenolpyruvate. ATP + Oxaloacetate <=> ADP + Phosphoenolpyruvate + CO2 (R00341, EC 4.1.1.49). Catalysed by phosphoenolpyruvate carboxykinase (ATP): pckA (AvCA6_05450).
- Phosphoenolpyruvate + Glycerone <=> Pyruvate + Glycerone phosphate (R01012, EC 2.7.1.121). Catalysed by phosphoenolpyruvate---glycerone phosphotransferase subunit DhaK: AvCA6_22060.
- Pyruvate <=> Phosphoenolpyruvate. ATP + Pyruvate + H2O <=> AMP + Phosphoenolpyruvate + Orthophosphate (R00199, EC 2.7.9.2). Catalysed by pyruvate, water dikinase: ppsA (AvCA6_23280).
- Pyruvate <=> Phosphoenolpyruvate. ATP + Pyruvate <=> ADP + Phosphoenolpyruvate (R00200, EC 2.7.1.40). Catalysed by pyruvate kinase: pykA-2 (AvCA6_22190), pykA-1 (AvCA6_27240), pykA-6 (AvCA6_38410), pykA-3 (AvCA6_43370), pykA-5 (AvCA6_49990), pykA-4 (AvCA6_51360).
- Pyruvate <=> Acetyl-CoA. Pyruvate + CoA + NAD+ <=> Acetyl-CoA + CO2 + NADH + H+ (R00209, EC 1.2.1.104). Catalysed by pyruvate dehydrogenase E1 component subunit alpha: pdhA (AvCA6_46170); pyruvate dehydrogenase E1 component subunit beta: pdhB (AvCA6_46160); pyruvate dehydrogenase E1 component: aceE (AvCA6_44900); dihydrolipoyl dehydrogenase: lpdA; pyruvate dehydrogenase E2 component (dihydrolipoyllysine-residue acetyltransferase): acoC (AvCA6_41750), aceF (AvCA6_44910).
- 4-Coumarate <=> 4-Hydroxystyrene. 4-Coumarate <=> 4-Hydroxystyrene + CO2 (R02952, EC 4.1.1.102). Catalysed by flavin prenyltransferase: ubiX.
- Feruloyl-CoA <=> 4-Hydroxy-3-methoxyphenyl-beta-hydroxypropanoyl-CoA. Feruloyl-CoA + H2O <=> 4-Hydroxy-3-methoxyphenyl-beta-hydroxypropanoyl-CoA (R05772, EC 4.1.2.61). Catalysed by feruloyl-CoA hydratase/lyase: ech (AvCA6_14230).
- 4-Hydroxy-3-methoxyphenyl-beta-hydroxypropanoyl-CoA <=> 4-Hydroxy-3-methoxy-benzaldehyde. 4-Hydroxy-3-methoxyphenyl-beta-hydroxypropanoyl-CoA <=> 4-Hydroxy-3-methoxy-benzaldehyde + Acetyl-CoA (R05773, EC 4.1.2.61). Catalysed by feruloyl-CoA hydratase/lyase: ech.
- Sinapyl alcohol <=> Syringyl lignin (R03919, EC 1.11.1.21). Catalysed by catalase-peroxidase: katG (AvCA6_05880).
- Dopamine <=> 3,4-Dihydroxyphenylacetaldehyde. Dopamine + H2O + Oxygen <=> 3,4-Dihydroxyphenylacetaldehyde + Ammonia + Hydrogen peroxide (R04300, EC 1.4.3.4). Catalysed by monoamine oxidase: AvCA6_03220.
- (S)-4-Hydroxymandelate <=> 4-Hydroxyphenylglyoxylate. (S)-4-Hydroxymandelate + Oxygen <=> 4-Hydroxyphenylglyoxylate + Hydrogen peroxide (R06633, EC 1.1.3.46). Catalysed by 4-hydroxymandelate oxidase: lldD (AvCA6_12350).
- L-Tyrosine <=> 3-(4-Hydroxyphenyl)pyruvate. L-Tyrosine + 2-Oxoglutarate <=> 3-(4-Hydroxyphenyl)pyruvate + L-Glutamate (R00734, EC 2.6.1.1, 2.6.1.57, 2.6.1.9). Catalysed by aspartate aminotransferase: AvCA6_21440; histidinol-phosphate aminotransferase: hisC, hisC2; aromatic-amino-acid transaminase: tyrB.
- Coniferyl alcohol <=> Guaiacyl lignin (R02596, EC 1.11.1.21). Catalysed by catalase-peroxidase: katG.
- 4-Coumaryl alcohol <=> p-Hydroxyphenyl lignin (R04007, EC 1.11.1.21). Catalysed by catalase-peroxidase: katG.
- Dimethylallyl diphosphate <=> tRNA containing 6-isopentenyladenosine. Dimethylallyl diphosphate + tRNA adenine <=> Diphosphate + tRNA containing 6-isopentenyladenosine (R01122, EC 2.5.1.75). Catalysed by tRNA dimethylallyltransferase: miaA (AvCA6_07530).
- Dimethylallyl diphosphate <=> 1-Hydroxy-2-methyl-2-butenyl 4-diphosphate. Dimethylallyl diphosphate + 2 Oxidized ferredoxin + H2O <=> 1-Hydroxy-2-methyl-2-butenyl 4-diphosphate + 2 Reduced ferredoxin + 2 H+ (R08210, EC 1.17.7.4). Catalysed by 4-hydroxy-3-methylbut-2-en-1-yl diphosphate reductase: ispH.
- Menaquinone <=> Menaquinol. Menaquinone + H+ + NADH <=> Menaquinol + NAD+ (R02964, EC 1.6.5.2). Catalysed by NAD(P)H dehydrogenase (quinone): AvCA6_20800, AvCA6_35820; NAD(P)H dehydrogenase (quinone): AvCA6_00380, AvCA6_36830.
- Isochorismate <=> (2S,3S)-2,3-Dihydro-2,3-dihydroxybenzoate. Isochorismate + H2O <=> (2S,3S)-2,3-Dihydro-2,3-dihydroxybenzoate + Pyruvate (R03037, EC 3.3.2.1). Catalysed by bifunctional isochorismate lyase / aryl carrier protein: entB (AvCA6_21200).
- (2S,3S)-2,3-Dihydro-2,3-dihydroxybenzoate <=> 2,3-Dihydroxybenzoate. (2S,3S)-2,3-Dihydro-2,3-dihydroxybenzoate + NAD+ <=> 2,3-Dihydroxybenzoate + NADH + H+ (R01505, EC 1.3.1.28). Catalysed by 2,3-dihydro-2,3-dihydroxybenzoate dehydrogenase: entA (AvCA6_21180).
- 2,3-Dihydroxybenzoate <=> Enterochelin. 6 ATP + 3 2,3-Dihydroxybenzoate + 3 L-Serine <=> Enterochelin + 6 AMP + 6 Diphosphate (R07644, EC 6.3.2.14). Catalysed by bifunctional isochorismate lyase / aryl carrier protein: entB; enterobactin synthetase component D / holo-[acyl-carrier protein] synthase: pcpS (AvCA6_33280); 2,3-dihydroxybenzoate---[aryl-carrier protein] ligase: entE (AvCA6_21210).
- Phylloquinol <=> Phylloquinone. Phylloquinone + NADH + H+ <=> Phylloquinol + NAD+ (R03816, EC 1.6.5.2). Catalysed by NAD(P)H dehydrogenase (quinone): AvCA6_20800, AvCA6_35820; NAD(P)H dehydrogenase (quinone): AvCA6_00380, AvCA6_36830.
- Diacetyl <=> (S)-Acetoin. Diacetyl + NADH + H+ <=> (S)-Acetoin + NAD+ (R09078, EC 1.1.1.304). Catalysed by meso-butanediol dehydrogenase / (S,S)-butanediol dehydrogenase / diacetyl reductase: AvCA6_41710.
- L-Valine <=> 3-Methyl-2-oxobutanoic acid. L-Valine + Pyruvate <=> 3-Methyl-2-oxobutanoic acid + L-Alanine (R01215, EC 2.6.1.66). Catalysed by alanine-synthesizing transaminase: AvCA6_15420.
- L-Valine <=> 3-Methyl-2-oxobutanoic acid. L-Valine + H2O + NAD+ <=> 3-Methyl-2-oxobutanoic acid + Ammonia + NADH + H+ (R01434, EC 1.4.1.9). Catalysed by leucine dehydrogenase: AvCA6_10760.
- L-Isoleucine <=> (S)-3-Methyl-2-oxopentanoic acid. L-Isoleucine + NAD+ + H2O <=> (S)-3-Methyl-2-oxopentanoic acid + Ammonia + NADH + H+ (R02196, EC 1.4.1.9). Catalysed by leucine dehydrogenase: AvCA6_10760.
- 2-Oxoglutarate <=> Succinyl-CoA. 2-Oxoglutarate + CoA + NAD+ <=> Succinyl-CoA + CO2 + NADH + H+ (R08549, EC 1.2.1.105). Catalysed by 2-oxoglutarate dehydrogenase E1 component: sucA (AvCA6_29770); dihydrolipoyl dehydrogenase: lpdA; 2-oxoglutarate dehydrogenase E2 component (dihydrolipoamide succinyltransferase): sucB (AvCA6_29760).
- L-Glutamate <=> 2-Oxoglutarate. 2 L-Glutamate + NADP+ <=> L-Glutamine + 2-Oxoglutarate + NADPH + H+ (R00114, EC 1.4.1.13). Catalysed by glutamate synthase (NADPH) large chain: gltB (AvCA6_45210); glutamate synthase (NADPH) small chain: gltD (AvCA6_45200).
- L-Glutamate <=> L-Glutamyl 5-phosphate. ATP + L-Glutamate <=> ADP + L-Glutamyl 5-phosphate (R00239, EC 2.7.2.11). Catalysed by glutamate 5-kinase: proB (AvCA6_40760).
- L-Glutamate <=> N-Acetyl-L-glutamate. Acetyl-CoA + L-Glutamate <=> CoA + N-Acetyl-L-glutamate (R00259, EC 2.3.1.1). Catalysed by glutamate N-acetyltransferase / amino-acid N-acetyltransferase: argJ (AvCA6_13350); amino-acid N-acetyltransferase: argA (AvCA6_04920); N-acetylglutamate synthase: AvCA6_12020.
- N-Acetyl-L-glutamate <=> N-Acetyl-L-glutamate 5-phosphate. ATP + N-Acetyl-L-glutamate <=> ADP + N-Acetyl-L-glutamate 5-phosphate (R02649, EC 2.7.2.8). Catalysed by acetylglutamate kinase: argB (AvCA6_02900).
- L-Glutamate + L-Aspartate 4-semialdehyde <=> 2-Oxoglutarate + L-2,4-Diaminobutanoate (R06977, EC 2.6.1.76). Catalysed by diaminobutyrate-2-oxoglutarate transaminase: AvCA6_25640.
- Uroporphyrinogen I <=> Coproporphyrinogen I. Uroporphyrinogen I <=> Coproporphyrinogen I + 4 CO2 (R04972, EC 4.1.1.37). Catalysed by uroporphyrinogen decarboxylase: hemE.
- Heme <=> Heme O. Heme + H2O + trans,trans-Farnesyl diphosphate <=> Heme O + Diphosphate (R07411, EC 2.5.1.141). Catalysed by heme o synthase: cyoE (AvCA6_00940).
- Heme O <=> Heme A. Heme O + H2O + 2 Acceptor <=> Heme A + 2 Reduced acceptor (R07412, EC 1.17.99.9). Catalysed by heme a synthase: AvCA6_00950.
- Heme <=> Biliverdin-IX-delta. Heme + 3 Reduced acceptor + 3 Oxygen <=> Biliverdin-IX-delta + CO + Fe2+ + 3 Acceptor + 3 H2O (R11816, EC 1.14.99.58). Catalysed by heme oxygenase (biliverdin-IX-beta and delta-forming): pdxH (AvCA6_13440).
- 3-Phospho-D-glycerate <=> 3-Phospho-D-glyceroyl phosphate. ATP + 3-Phospho-D-glycerate <=> ADP + 3-Phospho-D-glyceroyl phosphate (R01512, EC 2.7.2.3). Catalysed by phosphoglycerate kinase: pgk (AvCA6_05590).
- 3-Phospho-D-glycerate <=> 3-Phosphonooxypyruvate. 3-Phospho-D-glycerate + NAD+ <=> 3-Phosphonooxypyruvate + NADH + H+ (R01513, EC 1.1.1.95). Catalysed by D-3-phosphoglycerate dehydrogenase / 2-oxoglutarate reductase: AvCA6_39750, serA (AvCA6_48330).
- L-Serine <=> Pyruvate. L-Serine <=> Pyruvate + Ammonia (R00220, EC 4.3.1.17, 4.3.1.19). Catalysed by L-serine dehydratase: sdaA (AvCA6_26040); threonine dehydratase: ilvA (AvCA6_48270).
- L-Serine <=> O-Phospho-L-serine. O-Phospho-L-serine + H2O <=> L-Serine + Orthophosphate (R00582, EC 3.1.3.3). Catalysed by phosphoserine phosphatase: serB (AvCA6_07410).
- O-Phospho-L-serine <=> 3-Phosphonooxypyruvate. O-Phospho-L-serine + 2-Oxoglutarate <=> 3-Phosphonooxypyruvate + L-Glutamate (R04173, EC 2.6.1.52). Catalysed by phosphoserine aminotransferase: serC (AvCA6_15820).
- L-Cystathionine <=> L-Homocysteine. L-Cystathionine + H2O <=> L-Homocysteine + Ammonia + Pyruvate (R01286, EC 4.4.1.13). Catalysed by cysteine-S-conjugate beta-lyase: metC (AvCA6_21510).
- L-Homocysteine <=> L-Methionine. 5-Methyltetrahydrofolate + L-Homocysteine <=> Tetrahydrofolate + L-Methionine (R00946, EC 2.1.1.13). Catalysed by 5-methyltetrahydrofolate--homocysteine methyltransferase: metH (AvCA6_29240).
- 2-(2'-Methylthio)ethylmalic acid <=> 3-(2'-Methylthio)ethylmalic acid (R08620, EC 4.2.1.170). Catalysed by 3-isopropylmalate/(R)-2-methylmalate dehydratase large subunit: leuC2, leuC.
- 2-Oxo-5-methylthiopentanoic acid <=> Homomethionine. 2-Oxo-5-methylthiopentanoic acid + L-Amino acid <=> Homomethionine + 2-Oxo acid (R08622, EC 2.6.1.-). Catalysed by branched-chain amino acid aminotransferase: ilvE.
- L-Homocysteine <=> L-Methionine. 5-Methyltetrahydropteroyltri-L-glutamate + L-Homocysteine <=> Tetrahydropteroyltri-L-glutamate + L-Methionine (R04405, EC 2.1.1.14). Catalysed by 5-methyltetrahydropteroyltriglutamate--homocysteine methyltransferase: metE (AvCA6_13980).
- D-Glycerate <=> 2-Phospho-D-glycerate. D-Glycerate + ATP <=> 2-Phospho-D-glycerate + ADP (R08572, EC 2.7.1.165). Catalysed by glycerate 2-kinase: yhaD (AvCA6_43390).
- 2-Phospho-D-glycerate <=> Phosphoenolpyruvate. 2-Phospho-D-glycerate <=> Phosphoenolpyruvate + H2O (R00658, EC 4.2.1.11). Catalysed by enolase 1/2/3: eno-2 (AvCA6_22210), eno-1 (AvCA6_27220), eno (AvCA6_38790), eno-3 (AvCA6_43350), eno-4 (AvCA6_45760), eno-5 (AvCA6_49970).
- 2-Phospho-D-glycerate <=> 3-Phospho-D-glycerate (R01518, EC 5.4.2.12). Catalysed by 2,3-bisphosphoglycerate-independent phosphoglycerate mutase: pgm-1 (AvCA6_04670), pgm-2 (AvCA6_27440).
- Ammonia <=> L-Glutamine. L-Glutamine + H2O <=> L-Glutamate + Ammonia (R00256, EC 3.5.1.38, 6.3.5.5). Catalysed by carbamoyl-phosphate synthase large subunit: carB; carbamoyl-phosphate synthase small subunit: carA; glutamin-(asparagin-)ase: AvCA6_07280.
- L-Proline <=> (S)-1-Pyrroline-5-carboxylate. L-Proline + NAD+ <=> (S)-1-Pyrroline-5-carboxylate + NADH + H+ (R01248, EC 1.5.1.2). Catalysed by pyrroline-5-carboxylate reductase: proC (AvCA6_03070).
- L-Proline <=> (S)-1-Pyrroline-5-carboxylate. L-Proline + NADP+ <=> (S)-1-Pyrroline-5-carboxylate + NADPH + H+ (R01251, EC 1.5.1.2). Catalysed by pyrroline-5-carboxylate reductase: proC.
- L-Proline <=> (S)-1-Pyrroline-5-carboxylate. L-Proline + Quinone <=> (S)-1-Pyrroline-5-carboxylate + Hydroquinone (R01253, EC 1.5.5.2). Catalysed by RHH-type transcriptional regulator, proline utilization regulon repressor / proline dehydrogenase / delta 1-pyrroline-5-carboxylate dehydrogenase: putA (AvCA6_13950).
- ATP + Glycerol <=> ADP + sn-Glycerol 3-phosphate (R00847, EC 2.7.1.30). Catalysed by glycerol kinase: glpK (AvCA6_45710).
- Links Glycerol and Glycerone. Glycerol + NAD+ <=> Glycerone + NADH + H+ (R01034, EC 1.1.1.6). Catalysed by glycerol dehydrogenase: AvCA6_39990.
- Links D-Glyceraldehyde and D-Glycerate. D-Glyceraldehyde + NAD+ + H2O <=> D-Glycerate + NADH + H+ (R01752, EC 1.2.1.3). Catalysed by aldehyde dehydrogenase (NAD+): AvCA6_18440.
- Links Triacylglycerol and 1,2-Diacyl-sn-glycerol. Triacylglycerol + H2O <=> 1,2-Diacyl-sn-glycerol + Fatty acid (R02250, EC 3.1.1.3). Catalysed by triacylglycerol lipase: AvCA6_06840.
- CDP-diacylglycerol <=> Phosphatidylserine. CDP-diacylglycerol + L-Serine <=> CMP + Phosphatidylserine (R01800, EC 2.7.8.8). Catalysed by CDP-diacylglycerol---serine O-phosphatidyltransferase: pssA (AvCA6_42490).
- Phosphatidylserine <=> Phosphatidylethanolamine. Phosphatidylserine <=> Phosphatidylethanolamine + CO2 (R02055, EC 4.1.1.65). Catalysed by phosphatidylserine decarboxylase: psd (AvCA6_07440).
- Phosphatidate <=> CDP-diacylglycerol. CTP + Phosphatidate <=> Diphosphate + CDP-diacylglycerol (R01799, EC 2.7.7.41). Catalysed by phosphatidate cytidylyltransferase: AvCA6_06040, csdA (AvCA6_38940).
- Phosphatidate <=> 1-Acyl-sn-glycerol 3-phosphate. Phosphatidate + CoA <=> 1-Acyl-sn-glycerol 3-phosphate + Acyl-CoA (R02241, EC 2.3.1.51). Catalysed by 1-acyl-sn-glycerol-3-phosphate acyltransferase: hdtS (AvCA6_00080).
- 1,2-Diacyl-sn-glycerol <=> Phosphatidate. ATP + 1,2-Diacyl-sn-glycerol <=> ADP + Phosphatidate (R02240, EC 2.7.1.107). Catalysed by diacylglycerol kinase (ATP): AvCA6_19800.
- ADP <=> ATP. ATP + NDP <=> ADP + Nucleoside triphosphate (R00331, EC 2.7.4.6). Catalysed by nucleoside-diphosphate kinase: ndk (AvCA6_40330).
- L-Glutamate 5-semialdehyde <=> L-Glutamyl 5-phosphate. L-Glutamate 5-semialdehyde + Orthophosphate + NADP+ <=> L-Glutamyl 5-phosphate + NADPH + H+ (R03313, EC 1.2.1.41). Catalysed by glutamate-5-semialdehyde dehydrogenase: proA (AvCA6_08350).
